Lactobacillus reuteri strain RC-14 (Tjmoutinho/Lactobacillus): Fatty acid elongation
Organism: Limosilactobacillus reuteri
13 reactions and 2 genes.
The model file names no subsystems; reactions are grouped by the subsystem or pathway that their identifiers have in BiGG, VMH, KEGG or MetaCyc, so a group may be only a fragment of its pathway.

1. (S)-3-Hydroxyhexadecanoyl-CoA:NAD+ oxidoreductase (rxn03239_c), EC 1.1.1.211, 1.1.1.35
   NAD + (S)-3-Hydroxyhexadecanoyl-CoA <=> NADH + H+ + 3-Oxopalmitoyl-CoA  (cytosol)
   Genes: 1598_._370_._peg_._1519 or 1598_._370_._peg_._1519

2. myristoyl-CoA:acetylCoA C-myristoyltransferase (rxn02804_c), EC 2.3.1.155, 2.3.1.16
   Acetyl-CoA + Myristoyl-CoA <=> CoA + 3-Oxopalmitoyl-CoA  (cytosol)
   Genes: 1598_._370_._peg_._1084

3. Hexanoyl-CoA:acetyl-CoA C-acyltransferase (rxn03248_c), EC 2.3.1.16
   Acetyl-CoA + Hexanoyl-CoA <=> CoA + 3-Oxooctanoyl-CoA  (cytosol)
   Genes: 1598_._370_._peg_._1084

4. (S)-Hydroxyoctanoyl-CoA:NAD+ oxidoreductase (rxn03246_c), EC 1.1.1.211, 1.1.1.35
   NAD + (S)-Hydroxyoctanoyl-CoA <=> NADH + H+ + 3-Oxooctanoyl-CoA  (cytosol)
   Genes: 1598_._370_._peg_._1519 or 1598_._370_._peg_._1519

5. (S)-3-Hydroxytetradecanoyl-CoA:NAD+ oxidoreductase (rxn06777_c), EC 1.1.1.211, 1.1.1.35
   NAD + (S)-3-Hydroxytetradecanoyl-CoA <=> NADH + H+ + 3-Oxotetradecanoyl-CoA  (cytosol)
   Genes: 1598_._370_._peg_._1519 or 1598_._370_._peg_._1519

6. Lauroyl-CoA:acetyl-CoA C-acyltransferase (rxn06510_c), EC 2.3.1.16
   Acetyl-CoA + Lauroyl-CoA <=> CoA + 3-Oxotetradecanoyl-CoA  (cytosol)
   Genes: 1598_._370_._peg_._1084

7. (S)-Hydroxydecanoyl-CoA:NAD+ oxidoreductase (rxn03244_c), EC 1.1.1.211, 1.1.1.35
   NAD + (S)-Hydroxydecanoyl-CoA <=> NADH + H+ + 3-Oxodecanoyl-CoA  (cytosol)
   Genes: 1598_._370_._peg_._1519 or 1598_._370_._peg_._1519

8. Octanoyl-CoA:acetyl-CoA C-acyltransferase (rxn02680_c), EC 2.3.1.16
   Acetyl-CoA + Octanoyl-CoA <=> CoA + 3-Oxodecanoyl-CoA  (cytosol)
   Genes: 1598_._370_._peg_._1084

9. Decanoyl-CoA:acetyl-CoA C-acyltransferase (rxn03243_c), EC 2.3.1.16
   Acetyl-CoA + Decanoyl-CoA <=> CoA + 3-Oxododecanoyl-CoA  (cytosol)
   Genes: 1598_._370_._peg_._1084

10. (S)-3-Hydroxydodecanoyl-CoA:NAD+ oxidoreductase (rxn03242_c), EC 1.1.1.211, 1.1.1.35
   NAD + (S)-3-Hydroxydodecanoyl-CoA <=> NADH + H+ + 3-Oxododecanoyl-CoA  (cytosol)
   Genes: 1598_._370_._peg_._1519 or 1598_._370_._peg_._1519

11. (3S)-3-Hydroxyacyl-CoA:NAD+ oxidoreductase (rxn06037_c), EC 1.1.1.-, 1.1.1.211, 1.1.1.35
   NAD + (S)-3-Hydroxyacyl-CoA <=> NADH + H+ + 3-Oxoacyl-CoA  (cytosol)
   Genes: 1598_._370_._peg_._1519

12. (S)-Hydroxyhexanoyl-CoA:NAD+ oxidoreductase (rxn03249_c), EC 1.1.1.211, 1.1.1.35
   NAD + (S)-Hydroxyhexanoyl-CoA <=> NADH + H+ + 3-Oxohexanoyl-CoA  (cytosol)
   Genes: 1598_._370_._peg_._1519 or 1598_._370_._peg_._1519

13. butanoyl-CoA:acetyl-CoA C-butanoyltransferase (rxn00874_c), EC 2.3.1.16, 2.3.1.9
   Acetyl-CoA + Butyryl-CoA <=> CoA + 3-Oxohexanoyl-CoA  (cytosol)
   Genes: 1598_._370_._peg_._1084 or 1598_._370_._peg_._1084